One subsystem of Path2Models BMID000000141381, a genome-scale metabolic model of Archaeoglobus veneficus (strain DSM 11195 / SNP6): 27 reactions and 50 genes.
The model assigns no subsystems; reactions are grouped by the KEGG pathway of their KEGG reaction, so a group may be only a fragment of its pathway. Arrows are two-way because the pipeline did not curate directions.

- H2O + fumarate(2-) <=> (S)-malate in the intracellular. (S)-malate hydro-lyase (fumarate-forming) (EC 4.2.1.2), encoded by ARCVE_RS07175 or ARCVE_RS07180 or MetaCyc_GHD5_1476_MONOMER or MetaCyc_GHD5_1477_MONOMER.
- H(+) + NADH(2-) + oxaloacetate <=> NAD(+) + (S)-malate in the intracellular. (S)-malate:NAD+ oxidoreductase (EC 1.1.1.299, 1.1.1.37, 1.1.1.38), encoded by ARCVE_RS09380 or MetaCyc_GHD5_1928_MONOMER.
- NAD(+) + (S)-malate <=> NADH(2-) + CO(2) + pyruvate in the intracellular. (S)-malate:NAD+ oxidoreductase (decarboxylating) (EC 1.1.1.38, 1.1.1.39, 1.1.1.40, 4.1.1.3), encoded by ARCVE_RS05830 or MetaCyc_GHD5_1198_MONOMER.
- H(+) + CO(2) + reduced ferredoxin + acetyl-CoA(4-) <=> CoA + oxidized ferredoxin + pyruvate in the intracellular. pyruvate:ferredoxin 2-oxidoreductase (CoA-acetylating) (EC 1.2.7.-, 1.2.7.1), encoded by porB or porA or ARCVE_RS03935 or ARCVE_RS06000 or ARCVE_RS06005 or ARCVE_RS06010 or ARCVE_RS06015 or ARCVE_RS07660 or ARCVE_RS07665 or ARCVE_RS07670 or ARCVE_RS07675 or MetaCyc_GHD5_812_MONOMER or MetaCyc_GHD5_1235_MONOMER or MetaCyc_GHD5_1580_MONOMER or MetaCyc_GHD5_810_MONOMER or MetaCyc_GHD5_811_MONOMER or MetaCyc_GHD5_815_MONOMER or MetaCyc_GHD5_1234_MONOMER or MetaCyc_GHD5_1236_MONOMER or MetaCyc_GHD5_1237_MONOMER or MetaCyc_GHD5_1579_MONOMER or MetaCyc_GHD5_1581_MONOMER or MetaCyc_GHD5_1582_MONOMER.
- pyruvate + ATP + bicarbonate <=> H(+) + oxaloacetate + ADP + phosphate in the intracellular. Pyruvate:carbon-dioxide ligase (ADP-forming) (EC 6.4.1.1), encoded by ARCVE_RS00305 or MetaCyc_GHD5_64_MONOMER or MetaCyc_GHD5_1570_MONOMER.
- H(+) + oxaloacetate + phosphate <=> CO(2) + H2O + phosphoenolpyruvate in the intracellular. phosphate:oxaloacetate carboxy-lyase (adding phosphate;phosphoenolpyruvate-forming) (EC 4.1.1.31), encoded by ppcA.
- H(+) + H(+) + pyruvate + Thiamine diphosphate <=> CO(2) + 2-Hydroxyethyl-ThPP in the intracellular. pyruvate:thiamin diphosphate acetaldehydetransferase (decarboxylating) (EC 1.2.4.1, 2.2.1.6, 4.1.1.1), encoded by ARCVE_RS07075 or ilvN or porB or porA or ARCVE_RS03935 or ARCVE_RS06000 or ARCVE_RS06005 or ARCVE_RS06010 or ARCVE_RS06015 or ARCVE_RS07660 or ARCVE_RS07665 or ARCVE_RS07670 or ARCVE_RS07675.
- H(+) + [Dihydrolipoyllysine-residue acetyltransferase] S-acetyldihydrolipoyllysine + Thiamine diphosphate <=> 2-Hydroxyethyl-ThPP + Enzyme N6-(lipoyl)lysine in the intracellular. R03270 (EC 1.2.4.1), encoded by porB or porA or ARCVE_RS03935 or ARCVE_RS06000 or ARCVE_RS06005 or ARCVE_RS06010 or ARCVE_RS06015 or ARCVE_RS07660 or ARCVE_RS07665 or ARCVE_RS07670 or ARCVE_RS07675.
- H(+) + NADH(2-) + Enzyme N6-(lipoyl)lysine <=> dihydrolipoylprotein + NAD(+) in the intracellular. enzyme N6-(dihydrolipoyl)lysine:NAD+ oxidoreductase (EC 1.8.1.4), encoded by porB or porA or ARCVE_RS03935 or ARCVE_RS06000 or ARCVE_RS06005 or ARCVE_RS06010 or ARCVE_RS06015 or ARCVE_RS07660 or ARCVE_RS07665 or ARCVE_RS07670 or ARCVE_RS07675.
- dihydrolipoylprotein + acetyl-CoA(4-) <=> CoA + [Dihydrolipoyllysine-residue acetyltransferase] S-acetyldihydrolipoyllysine in the intracellular. acetyl-CoA:enzyme N6-(dihydrolipoyl)lysine S-acetyltransferase (EC 2.3.1.12), encoded by porB or porA or ARCVE_RS03935 or ARCVE_RS06000 or ARCVE_RS06005 or ARCVE_RS06010 or ARCVE_RS06015 or ARCVE_RS07660 or ARCVE_RS07665 or ARCVE_RS07670 or ARCVE_RS07675.
- H(+) + NADH(2-) + pyruvate <=> (S)-lactate + NAD(+) in the intracellular. (S)-Lactate:NAD+ oxidoreductase (EC 1.1.1.27), encoded by MetaCyc_GHD5_1928_MONOMER.
- CO(2) + ADP + phosphoenolpyruvate <=> ATP + oxaloacetate in the intracellular. ATP:oxaloacetate carboxy-lyase (transphosphorylating;phosphoenolpyruvate-forming) (EC 4.1.1.49), encoded by ppcA.
- H(+) + oxaloacetate + GTP <=> CO(2) + GDP(2-) + phosphoenolpyruvate in the intracellular. GTP:oxaloacetate carboxy-lyase (adding GTP;phosphoenolpyruvate-forming) (EC 4.1.1.32), encoded by ppcA.
- H(+) + CO(2) + phosphoenolpyruvate + IDP <=> ITP(3-) + oxaloacetate in the intracellular. ITP:oxaloacetate carboxy-lyase (adding ITP; phosphoenolpyruvate-forming) (EC 4.1.1.32, 4.1.1.49), encoded by ppcA.
- H(+) + oxaloacetate <=> CO(2) + pyruvate in the intracellular. oxaloacetate carboxy-lyase (pyruvate-forming) (EC 1.1.1.38, 1.1.1.40, 4.1.1.-, 4.1.1.3), encoded by ARCVE_RS00305.
- CO(2) + pyruvate + NADPH <=> NADP(+) + (S)-malate in the intracellular. (S)-Malate:NADP+ oxidoreductase(oxaloacetate-decarboxylating) (EC 1.1.1.38, 1.1.1.39, 1.1.1.40, 4.1.1.3), encoded by MetaCyc_GHD5_1198_MONOMER.
- H(+) + oxaloacetate + NADPH <=> NADP(+) + (S)-malate in the intracellular. (S)-malate:NADP+ oxidoreductase (EC 1.1.1.299, 1.1.1.82), encoded by ARCVE_RS09380.
- H2O + pyruvate + ATP <=> 2 H(+) + AMP + phosphoenolpyruvate + phosphate in the intracellular. ATP:pyruvate,water phosphotransferase (EC 2.7.9.2), encoded by ppsA or MetaCyc_GHD5_1548_MONOMER.
- pyruvate + ATP <=> H(+) + ADP + phosphoenolpyruvate in the intracellular. ATP:pyruvate 2-O-phosphotransferase (EC 2.7.1.40), encoded by ndk or ppsA.
- pyruvate + ribonucleoside triphosphate <=> ribonucleoside diphosphate + phosphoenolpyruvate in the intracellular. NTP:pyruvate O2-phosphotransferase (EC 2.7.1.40), encoded by ppsA.
- CoA + pyruvate <=> acetyl-CoA(4-) + formate in the intracellular. Acetyl-CoA:formate C-acetyltransferase (EC 1.97.1.4, 2.3.1.54), encoded by porB or porA or ARCVE_RS03935 or ARCVE_RS06000 or ARCVE_RS06005 or ARCVE_RS06010 or ARCVE_RS06015 or ARCVE_RS07660 or ARCVE_RS07665 or ARCVE_RS07670 or ARCVE_RS07675.
- CoA + acetoacetyl-CoA(4-) <=> 2 acetyl-CoA(4-) in the intracellular. Acetyl-CoA:acetyl-CoA C-acetyltransferase (EC 2.3.1.16, 2.3.1.9), encoded by ARCVE_RS07270 or ARCVE_RS10195.
- H2O + acetyl-CoA(4-) + 3-methyl-2-oxobutanoate <=> H(+) + CoA + (2S)-2-isopropylmalate(2-) in the intracellular. acetyl-CoA:3-methyl-2-oxobutanoate C-acetyltransferase (thioester-hydrolysing, carboxymethyl-forming) (EC 2.3.3.13, 4.1.3.12), encoded by ARCVE_RS06810 or MetaCyc_GHD5_1454_MONOMER.
- H(+) + AMP + acetyl-CoA(4-) <=> CoA + acetyl AMP in the intracellular. acetyl adenylate:CoA acetyltransferase (EC 6.2.1.1), encoded by acs or acs.
- H(+) + acetate + ATP <=> diphosphate(3-) + acetyl AMP in the intracellular. ATP:acetate adenylyltransferase (EC 6.2.1.1), encoded by acs or acs.
- CoA + acetate + ATP <=> acetyl-CoA(4-) + ADP + phosphate in the intracellular. Acetate:CoA ligase (ADP-forming) (EC 6.2.1.13), encoded by acs or acs or MetaCyc_GHD5_1140_MONOMER or MetaCyc_GHD5_1150_MONOMER or MetaCyc_GHD5_1153_MONOMER or MetaCyc_GHD5_1154_MONOMER.
- H2O + acetyl phosphate(2-) <=> H(+) + acetate + phosphate in the intracellular. Acetyl phosphate phosphohydrolase (EC 3.6.1.7), encoded by ARCVE_RS03685.

Subsystem: Pyruvate metabolism